One subsystem of 74426.49 (emmamglass/Bacterial_Pathogens_GENRE_Database), a genome-scale metabolic model of Collinsella aerofaciens: 3 reactions and 2 genes.
The model file names no subsystems; reactions are grouped by the subsystem or pathway that their identifiers have in BiGG, VMH, KEGG or MetaCyc, so a group may be only a fragment of its pathway.
Identifiers like bui:AX768_08355 are KEGG genes, often of other species, which seem to stand in for this genome's matching genes.

reaction | equation | compartment | EC | gene rule | PMID
scyllo-inositol:NADP+ oxidoreductase | scyllo-Inositol + NADP ⇌ 2-Inosose + NADPH + H+ | cytosol | 1.1.1.-, 1.1.1.371 | bui:AX768_08355 or caer:CSV91_01080 | -
CDPdiacylglycerol:myo-inositol 3-phosphatidyltransferase | L-Inositol + CDP-diacylglycerol ⇌ 1-Phosphatidyl-myo-inositol + CMP + H+ | cytosol | 2.7.8.11 | - | -
1-Phosphatidyl-D-myo-inositol inositolphosphohydrolase | H2O + 1-Phosphatidyl-myo-inositol ⇌ H+ + Inositol 1-phosphate + 1,2-Diacyl-sn-glycerol | cytosol | 3.1.4.3, 4.6.1.13 | - | -

Subsystem: Inositol phosphate metabolism